Nucleotide interconversion in Acinetobacter baumannii IS 143
Subsystem of AGORA2 Acinetobacter baumannii IS 143, a genome-scale metabolic model of Acinetobacter baumannii IS 143, version 2.01. It holds 56 reactions and 35 genes.

1. Adenylate Kinase (ADK1), EC 2.7.4.3
   AMP + ATP <=> 2 ADP  (cytosol)
   Genes: 903911.3.3502_17.peg

2. adenylate kinase (Inorganic triphosphate) (ADK2), EC 2.7.4.3
   AMP + triphosphate(5-) <=> ADP + Diphosphate  (cytosol)
   Genes: ACINIS143_RS22180

3. Adentylate Kinase (GTP) (ADK3), EC 2.7.4.10, 2.7.4.4
   AMP + GTP <=> ADP + GDP  (cytosol)
   Genes: 903911.3.3502_17.peg

4. Adenylate Cyclase (ADNCYC), EC 4.6.1.1
   ATP => 3,5-cyclic AMP(1-) + Diphosphate  (cytosol)
   Genes: (ACINIS143_RS16270 or ACINIS143_RS23200) or (ACINIS143_RS16270 or ACINIS143_RS23200)

5. ADPribose Diphosphatase (ADPRDP), EC 3.6.1.13
   ADPribose + H2O => AMP + 2 H+ + alpha-D-Ribose 5-phosphate  (cytosol)
   Genes: ACINIS143_RS14120 or ACINIS143_RS0104105

6. Adenylosuccinate Synthase (ADSS), EC 6.3.4.4
   L-aspartate + GTP + IMP => N6-(1,2-Dicarboxyethyl)-AMP + GDP + 2 H+ + phosphate  (cytosol)
   Genes: 903911.3.1178.peg

7. Ap4A hydrolase (AP4AH), EC 3.6.1.41
   P(1),P(4)-bis(5-adenosyl) tetraphosphate(4-) + H2O => 2 ADP + 2 H+  (cytosol)
   Genes: ACINIS143_RS21355

8. 3, 5-Bisphosphate Nucleotidase (BPNT), EC 3.1.3.7, 3.1.3.97
   H2O + adenosine 3,5-bismonophosphate(4-) => AMP + phosphate  (cytosol)
   Genes: ACINIS143_RS16320

9. Cytidylate Kinase (CMP) (CYTK1), EC 2.7.4.14, 2.7.4.25
   ATP + CMP <=> ADP + CDP  (cytosol)
   Genes: ACINIS143_RS16440

10. adenylate kinase (CTP) (ADK5)
   AMP + CTP <=> ADP + CDP  (cytosol)
   Genes: 903911.3.3502_17.peg

11. Nucleoside-Diphosphate Kinase (ATP:CDP) (NDPK3), EC 2.7.4.6
   ATP + CDP <=> ADP + CTP  (cytosol)
   Genes: ACINIS143_RS17850

12. dCTP deaminase (DCTPD2), EC 3.5.4.13
   CTP + H2O + H+ => Ammonium + UTP  (cytosol)
   Genes: ACINIS143_RS10260

13. CTP Synthase (NH3) (CTPS1), EC 6.3.4.2
   ATP + Ammonium + UTP => ADP + CTP + 2 H+ + phosphate  (cytosol)
   Genes: ACINIS143_RS14925

14. Nucleoside-Diphosphate Kinase (ATP:UDP) (NDPK2), EC 2.7.4.6
   ATP + UDP <=> ADP + UTP  (cytosol)
   Genes: 903911.3.2628_16.peg

15. Uridine triphosphate:AMP phosphotransferase (UTPATPT), EC 2.7.4.10
   AMP + UTP <=> ADP + UDP  (cytosol)
   Genes: 903911.3.3502_17.peg

16. Ribonucleoside-Diphosphate Reductase (CDP) (RNDR3), EC 1.17.4.1
   CDP + Reduced thioredoxin => dCDP + H2O + Oxidized thioredoxin  (cytosol)
   Genes: (ACINIS143_RS10460 or ACINIS143_RS22500) or (ACINIS143_RS10450 or ACINIS143_RS22495)

17. adenylate kinase (dCTP) (ADK8)
   AMP + dCTP <=> ADP + dCDP  (cytosol)
   Genes: 903911.3.3502_17.peg

18. Cytidylate Kinase (dCMP) (CYTK2), EC 2.7.4.13, 2.7.4.14, 2.7.4.25
   ATP + dCMP <=> ADP + dCDP  (cytosol)
   Genes: ACINIS143_RS16440

19. Nucleoside-Diphosphate Kinase (ATP:dCDP) (NDPK7), EC 2.7.4.6
   ATP + dCDP <=> ADP + dCTP  (cytosol)
   Genes: ACINIS143_RS17850

20. dCTP deaminase (DCTPD), EC 3.5.4.13
   dCTP + H2O + H+ => dUTP + Ammonium  (cytosol)
   Genes: ACINIS143_RS10260

21. adenylate kinase (dUTP) (ADK11)
   AMP + dUTP <=> ADP + dUDP  (cytosol)
   Genes: 903911.3.3502_17.peg

22. Nucleoside-Diphosphate Kinase (ATP:dUDP) (NDPK6), EC 2.7.4.6
   ATP + dUDP <=> ADP + dUTP  (cytosol)
   Genes: ACINIS143_RS17850

23. Deoxyguanylate Kinase (dGMP:ATP) (DGK1), EC 2.7.4.12, 2.7.4.13, 2.7.4.8
   ATP + dGMP <=> ADP + dGDP  (cytosol)
   Genes: ACINIS143_RS22370 or ACINIS143_RS05195

24. adenylate kinase (dGTP) (ADK9)
   AMP + dGTP <=> ADP + dGDP  (cytosol)
   Genes: 903911.3.3502_17.peg

25. Nucleoside-Diphosphate Kinase (ATP:dGDP) (NDPK5), EC 2.7.4.6
   ATP + dGDP <=> ADP + dGTP  (cytosol)
   Genes: ACINIS143_RS17850

26. Deoxyuridine Phosphorylase (DURIPP), EC 2.4.2.1, 2.4.2.2, 2.4.2.3, 2.4.2.4
   Deoxyuridine + phosphate <=> 2-Deoxy-D-ribose 1-phosphate + uracil  (cytosol)
   Genes: ACINIS143_RS15245

27. hypoxanthine dehydrogenase (HXAND), EC 1.17.1.4
   H2O + Hypoxanthine + NAD+ => H+ + NADH + Xanthine  (cytosol)
   Genes: ACINIS143_RS11435 or ACINIS143_RS11430 or ACINIS143_RS11430

28. Purine-Nucleoside Phosphorylase (Xanthosine) (PUNP7), EC 2.4.2.-, 2.4.2.1
   phosphate + xanthosine <=> alpha-D-Ribose 1-phosphate + Xanthine  (cytosol)
   Genes: ACINIS143_RS15245

29. Purine-Nucleoside Phosphorylase (Adenosine) (PUNP1), EC 2.4.2.1
   Adenosine + phosphate <=> Adenine + alpha-D-Ribose 1-phosphate  (cytosol)
   Genes: ACINIS143_RS15245

30. IMP Dehydrogenase (IMPD), EC 1.1.1.205
   H2O + IMP + NAD+ => H+ + NADH + Xanthosine 5-phosphate  (cytosol)
   Genes: 903911.3.3208_19.peg

31. GMP Synthase (GMPS2), EC 6.3.5.2
   ATP + L-glutamine + H2O + Xanthosine 5-phosphate => AMP + L-glutamate + GMP + 2 H+ + Diphosphate  (cytosol)
   Genes: 903911.3.2884_17.peg

32. Guanylate Kinase (GMP:ATP) (GK1), EC 2.7.4.8
   ATP + GMP <=> ADP + GDP  (cytosol)
   Genes: ACINIS143_RS22370 or ACINIS143_RS05195

33. guanylate kinase (GMPdATP) (GK2), EC 2.7.4.8
   dATP + GMP <=> dADP + GDP  (cytosol)
   Genes: ACINIS143_RS22370 or ACINIS143_RS05195

34. adenylate kinase (dATP) (ADK7)
   AMP + dATP <=> ADP + dADP  (cytosol)
   Genes: 903911.3.3502_17.peg

35. Nucleoside-Diphosphate Kinase (ATP:dADP) (NDPK8), EC 2.7.4.6
   ATP + dADP <=> ADP + dATP  (cytosol)
   Genes: ACINIS143_RS17850

36. ATP:AMP Phosphotransferase Ec:2.7.4.11 (r0345)
   ATP + dAMP(2-) <=> ADP + dADP  (cytosol)
   Genes: ACINIS143_RS22180

37. 5-Nucleotidase (GMP) (NTD9), EC 3.1.3.5
   GMP + H2O => Guanosine + phosphate  (cytosol)
   Genes: ACINIS143_RS15580

38. 5-Nucleotidase (XMP) (NTD10), EC 3.1.3.5
   H2O + Xanthosine 5-phosphate => phosphate + xanthosine  (cytosol)
   Genes: ACINIS143_RS15580

39. Nucleoside-Diphosphate Kinase (ATP:GDP) (NDPK1), EC 2.7.4.6
   ATP + GDP <=> ADP + GTP  (cytosol)
   Genes: ACINIS143_RS17850

40. 5-Nucleotidase (dAMP) (NTD6), EC 3.1.3.5, 3.1.3.89
   dAMP(2-) + H2O => 2-deoxyadenosine + phosphate  (cytosol)
   Genes: ACINIS143_RS15580

41. Deoxyadenosine Deaminase (DADA), EC 3.5.4.4
   2-deoxyadenosine + H2O + H+ => Deoxyinosine + Ammonium  (cytosol)
   Genes: ACINIS143_RS12800 or ACINIS143_RS14545

42. 5-Nucleotidase (AMP) (NTD7), EC 3.1.3.5
   AMP + H2O => Adenosine + phosphate  (cytosol)
   Genes: ACINIS143_RS15580

43. 5-Nucleotidase (dGMP) (NTD8), EC 3.1.3.5, 3.1.3.89
   dGMP + H2O => Deoxyguanosine + phosphate  (cytosol)
   Genes: ACINIS143_RS15580

44. guanosine-3,5-bis(diphosphate) 3-diphosphatase (PPGPPDP), EC 3.1.7.2
   H2O + Guanosine 3,5-bis(diphosphate) => GDP + Diphosphate  (cytosol)
   Genes: ACINIS143_RS05185 or ACINIS143_RS18225

45. Ribonucleoside-Diphosphate Reductase (ADP) (RNDR1), EC 1.17.4.1
   ADP + Reduced thioredoxin => dADP + H2O + Oxidized thioredoxin  (cytosol)
   Genes: (ACINIS143_RS22500 or ACINIS143_RS10460) or (ACINIS143_RS22495 or ACINIS143_RS10450)

46. Ribonucleoside-Diphosphate Reductase (GDP) (RNDR2), EC 1.17.4.1
   GDP + Reduced thioredoxin => dGDP + H2O + Oxidized thioredoxin  (cytosol)
   Genes: (ACINIS143_RS22500 or ACINIS143_RS10460) or (ACINIS143_RS22495 or ACINIS143_RS10450)

47. Ribonucleoside-Diphosphate Reductase (UDP) (RNDR4), EC 1.17.4.1
   Reduced thioredoxin + UDP => dUDP + H2O + Oxidized thioredoxin  (cytosol)
   Genes: (ACINIS143_RS22500 or ACINIS143_RS10460) or (ACINIS143_RS10450 or ACINIS143_RS22495)

48. Sulfate Adenylyltransferase (SADT), EC 2.7.7.4
   ATP + H+ + sulfate => 5-adenylyl sulfate(2-) + Diphosphate  (cytosol)
   Genes: 903911.3.3479_10.peg or 903911.3.3480_9.peg

49. Adenylyl-Sulfate Kinase (ADSK), EC 2.7.1.25
   5-adenylyl sulfate(2-) + ATP => ADP + H+ + Phosphoadenosine phosphosulfate  (cytosol)
   Genes: 903911.3.3480_9.peg

50. Thymidylate Synthase (TMDS), EC 2.1.1.45
   dUMP + 5,10-Methylenetetrahydrofolate => 7,8-Dihydrofolate + dTMP  (cytosol)
   Genes: 903911.3.2588_20.peg

51. DTMP Kinase (DTMPK), EC 2.7.4.12, 2.7.4.13, 2.7.4.9
   ATP + dTMP => ADP + dTDP  (cytosol)
   Genes: ACINIS143_RS08925 or ACINIS143_RS23490

52. adenylate kinase (dTTP) (ADK10)
   AMP + dTTP <=> ADP + dTDP  (cytosol)
   Genes: 903911.3.3502_17.peg

53. Nucleoside-Diphosphate Kinase (ATP:dTDP) (NDPK4), EC 2.7.4.6
   ATP + dTDP <=> ADP + dTTP  (cytosol)
   Genes: ACINIS143_RS17850

54. UMP Kinase (UMPK), EC 2.7.4.14, 2.7.4.22, 2.7.4.4
   ATP + UMP <=> ADP + UDP  (cytosol)

55. ITPcytidine 5-phosphotransferase (CYTDK3), EC 2.7.4.14
   Cytidine + ITP(3-) => CMP + H+ + IDP(3-)  (cytosol)
   Genes: ACINIS143_RS16440

56. Nucleoside-Diphosphate Kinase (ATP:IDP) (NDPK9), EC 2.7.4.6
   ATP + IDP(3-) <=> ADP + ITP(3-)  (cytosol)
   Genes: ACINIS143_RS17850

Genes: 903911.3.3502_17.peg, ACINIS143_RS22180, ACINIS143_RS16270, ACINIS143_RS23200, ACINIS143_RS14120, ACINIS143_RS0104105, 903911.3.3480_9.peg, 903911.3.1178.peg, ACINIS143_RS21355, ACINIS143_RS16320, ACINIS143_RS14925, ACINIS143_RS16440, ACINIS143_RS12800, ACINIS143_RS14545, ACINIS143_RS10260, ACINIS143_RS22370, ACINIS143_RS05195, ACINIS143_RS08925, ACINIS143_RS23490, ACINIS143_RS15245, 903911.3.2884_17.peg, ACINIS143_RS11435, ACINIS143_RS11430, 903911.3.3208_19.peg, ACINIS143_RS17850, 903911.3.2628_16.peg, ACINIS143_RS15580, ACINIS143_RS05185, ACINIS143_RS18225, ACINIS143_RS22500, ACINIS143_RS10460, ACINIS143_RS22495, ACINIS143_RS10450, 903911.3.3479_10.peg, 903911.3.2588_20.peg